Phospholipid Biosynthesis CL(14:0/16:0/14:0/16:0) (PW612620)

Organism: Bacteroides dorei DSM 17855
Category: Metabolic
Propagated by homology from PW001032

Description:
Phospholipids are membrane components in E. coli. The major phospholipids of E. coli are phosphatidylethanolamine, phosphatidylglycerol, and cardiolipin. All phospholipids contain sn-glycerol-3-phosphate esterified with fatty acids at the sn-1 and sn-2 positions. The reaction starts from a glycerone phosphate (dihydroxyacetone phosphate) produced in glycolysis. The glycerone phosphate is transformed into an sn-glycerol 3-phosphate (glycerol 3 phosphate) by NADPH-driven glycerol-3-phosphate dehydrogenase. sn-Glycerol 3-phosphate is transformed to a 1-acyl-sn-glycerol 3-phosphate (lysophosphatidic acid). This can be achieved by an sn-glycerol-3-phosphate acyltransferase that interacts either with a long-chain acyl-CoA or with an acyl-[acp]. The 1-acyl-sn-glycerol 3-phosphate is transformed into a 1,2-diacyl-sn-glycerol 3-phosphate (phosphatidic acid) through a 1-acylglycerol-3-phosphate O-acyltransferase. This compound is then converted into a CPD-diacylglycerol through a CTP phosphatidate cytididyltransferase. CPD-diacylglycerol can be transformed either into an L-1-phosphatidylserine or an L-1-phosphatidylglycerol-phosphate through a phosphatidylserine synthase or a phosphatidylglycerophosphate synthase, respectively. The L-1-phosphatidylserine transforms into L-1-phosphatidylethanolamine through a phosphatidylserine decarboxylase. On the other hand, L-1-phosphatidylglycerol-phosphate gets transformed into an L-1-phosphatidyl-glycerol through a phosphatidylglycerophosphatase. These 2 products combine to produce a cardiolipin and an ethanolamine. The L-1 phosphatidyl-glycerol can also interact with cardiolipin synthase resulting in a glycerol and a cardiolipin.